Terpenoid backbone biosynthesis - Shigella flexneri Shi06HN006 (serotype Yv)
KEGG pathway sfs00900
Organism: Shigella flexneri Shi06HN006 (serotype Yv) (Prokaryotes > Bacteria > Enterobacteria > Shigella)
Derived from the reference map by orthology, which does not show that the pathway is active here.
Class: Metabolism > Metabolism of terpenoids and polyketides

C5 isoprenoid biosynthesis, non-mevalonate pathway (module M00096, complete in this genome)
Step 1: D-Glyceraldehyde 3-phosphate + Pyruvate <=> 1-Deoxy-D-xylulose 5-phosphate. Pyruvate + D-Glyceraldehyde 3-phosphate <=> 1-Deoxy-D-xylulose 5-phosphate + CO2 (R05636, EC 2.2.1.7). Catalysed by 1-deoxy-D-xylulose-5-phosphate synthase: SFyv_0480.
Step 2: 1-Deoxy-D-xylulose 5-phosphate => 2-C-Methyl-D-erythritol 4-phosphate. 2-C-Methyl-D-erythritol 4-phosphate + NADP+ <=> 1-Deoxy-D-xylulose 5-phosphate + NADPH + H+ (R05688, EC 1.1.1.267). Catalysed by 1-deoxy-D-xylulose-5-phosphate reductoisomerase: SFyv_0225.
Step 3: 2-C-Methyl-D-erythritol 4-phosphate => 4-(Cytidine 5'-diphospho)-2-C-methyl-D-erythritol. 2-C-Methyl-D-erythritol 4-phosphate + CTP <=> 4-(Cytidine 5'-diphospho)-2-C-methyl-D-erythritol + Diphosphate (R05633, EC 2.7.7.60). Catalysed by 2-C-methyl-D-erythritol 4-phosphate cytidylyltransferase: SFyv_4018.
Step 4: 4-(Cytidine 5'-diphospho)-2-C-methyl-D-erythritol => 2-Phospho-4-(cytidine 5'-diphospho)-2-C-methyl-D-erythritol. 4-(Cytidine 5'-diphospho)-2-C-methyl-D-erythritol + ATP <=> 2-Phospho-4-(cytidine 5'-diphospho)-2-C-methyl-D-erythritol + ADP (R05634, EC 2.7.1.148). Catalysed by 4-diphosphocytidyl-2-C-methyl-D-erythritol kinase: SFyv_1805.
Step 5: 2-Phospho-4-(cytidine 5'-diphospho)-2-C-methyl-D-erythritol => 2-C-Methyl-D-erythritol 2,4-cyclodiphosphate. 2-Phospho-4-(cytidine 5'-diphospho)-2-C-methyl-D-erythritol <=> 2-C-Methyl-D-erythritol 2,4-cyclodiphosphate + CMP (R05637, EC 4.6.1.12). Catalysed by 2-C-methyl-D-erythritol 2,4-cyclodiphosphate synthase: SFyv_4017.
Step 6: 2-C-Methyl-D-erythritol 2,4-cyclodiphosphate => 1-Hydroxy-2-methyl-2-butenyl 4-diphosphate. 2-C-Methyl-D-erythritol 2,4-cyclodiphosphate + 2 Reduced ferredoxin <=> 1-Hydroxy-2-methyl-2-butenyl 4-diphosphate + H2O + 2 Oxidized ferredoxin (R08689, EC 1.17.7.1). Catalysed by (E)-4-hydroxy-3-methylbut-2-enyl-diphosphate synthase: SFyv_3718. Alternatively: 1-Hydroxy-2-methyl-2-butenyl 4-diphosphate + H2O + Oxidized flavodoxin <=> 2-C-Methyl-D-erythritol 2,4-cyclodiphosphate + Reduced flavodoxin (R10859, EC 1.17.7.3). Catalysed by (E)-4-hydroxy-3-methylbut-2-enyl-diphosphate synthase: SFyv_3718.
Step 7: 1-Hydroxy-2-methyl-2-butenyl 4-diphosphate => Isopentenyl diphosphate. 1-Hydroxy-2-methyl-2-butenyl 4-diphosphate + 2 Reduced ferredoxin + 2 H+ <=> Isopentenyl diphosphate + 2 Oxidized ferredoxin + H2O (R05884, EC 1.17.7.4). Catalysed by 4-hydroxy-3-methylbut-2-en-1-yl diphosphate reductase: SFyv_0035.
Step 8: Isopentenyl diphosphate <=> Dimethylallyl diphosphate (R01123, EC 5.3.3.2). Catalysed by isopentenyl-diphosphate Delta-isomerase: SFyv_4171.

C10-C20 isoprenoid biosynthesis, bacteria (module M00364, complete in this genome)
Step 1: Dimethylallyl diphosphate + Isopentenyl diphosphate => Geranyl diphosphate. Dimethylallyl diphosphate + Isopentenyl diphosphate <=> Diphosphate + Geranyl diphosphate (R01658, EC 2.5.1.1). Catalysed by farnesyl diphosphate synthase: SFyv_0481.
Step 2: Geranyl diphosphate + Isopentenyl diphosphate => trans,trans-Farnesyl diphosphate. Geranyl diphosphate + Isopentenyl diphosphate <=> Diphosphate + trans,trans-Farnesyl diphosphate (R02003, EC 2.5.1.10). Catalysed by farnesyl diphosphate synthase: SFyv_0481.
Step 3: trans,trans-Farnesyl diphosphate + Isopentenyl diphosphate => Geranylgeranyl diphosphate. Reaction R02061. No gene is listed for this step.

Further reactions
* Acetyl-CoA <=> Acetoacetyl-CoA. 2 Acetyl-CoA <=> CoA + Acetoacetyl-CoA (R00238, EC 2.3.1.9). Catalysed by acetyl-CoA C-acetyltransferase: SFyv_4141.
* trans-Anhydromevalonate 5-phosphate => Isopentenyl phosphate. trans-Anhydromevalonate 5-phosphate <=> Isopentenyl phosphate + CO2 (R12895, EC 4.1.1.126). Catalysed by flavin prenyltransferase: SFyv_3467, SFyv_4008.
* 1-Hydroxy-2-methyl-2-butenyl 4-diphosphate => Dimethylallyl diphosphate. Dimethylallyl diphosphate + 2 Oxidized ferredoxin + H2O <=> 1-Hydroxy-2-methyl-2-butenyl 4-diphosphate + 2 Reduced ferredoxin + 2 H+ (R08210, EC 1.17.7.4). Catalysed by 4-hydroxy-3-methylbut-2-en-1-yl diphosphate reductase: SFyv_0035.
* trans,trans-Farnesyl diphosphate => di-trans,poly-cis-Undecaprenyl diphosphate. trans,trans-Farnesyl diphosphate + 8 Isopentenyl diphosphate <=> di-trans,poly-cis-Undecaprenyl diphosphate + 8 Diphosphate (R06447, EC 2.5.1.31). Catalysed by undecaprenyl diphosphate synthase: SFyv_0226.
* trans,trans-Farnesyl diphosphate => all-trans-Octaprenyl diphosphate. trans,trans-Farnesyl diphosphate + 5 Isopentenyl diphosphate <=> all-trans-Octaprenyl diphosphate + 5 Diphosphate (R09248, EC 2.5.1.90). Catalysed by octaprenyl-diphosphate synthase: SFyv_4686.

Modules complete in this genome
* C10-C20 isoprenoid biosynthesis, bacteria (M00364)
* C5 isoprenoid biosynthesis, non-mevalonate pathway (M00096)
